E. coli iJR904 (bioasp/meneco-pp): Glycine and Serine Metabolism
Organism: an organism or community that the file does not name
12 reactions.
The model file names no subsystems; reactions are grouped by the subsystem or pathway that their identifiers have in BiGG, VMH, KEGG or MetaCyc, so a group may be only a fragment of its pathway.

reaction | equation | compartment | EC | gene rule | PMID
DSERDHr: D-serine dehydrogenase | NADP+ + ser-D ⇌ H+ + NADPH + 2-Aminomalonate semialdehyde | cytosol | - | - | -
LSERDHr: L-serine dehydrogenase | NADP+ + ser-L ⇌ H+ + NADPH + 2-Aminomalonate semialdehyde | cytosol | 1.1.1.276 | - | -
GLYCK2: Glycerate kinase | ATP C10H12N5O13P3 + (R)-Glycerate → ADP C10H12N5O10P2 + H+ + D-Glycerate 2-phosphate | cytosol | 2.7.1.165, 2.7.1.31 | - | -
MTRPOX: N-methyltryptophan oxidase | N-Methyltryptophan + H2O + O2 → trp-L + Hydrogen peroxide + Formaldehyde | cytosol | 1.5.3.2 | - | -
PGCD: Phosphoglycerate dehydrogenase | 3-Phospho-D-glycerate + NAD+ → H+ + 3-Phosphohydroxypyruvate + NADH | cytosol | 1.1.1.95 | - | -
PSERT: Phosphoserine transaminase | 3-Phosphohydroxypyruvate + glu-L → 2-Oxoglutarate + pser-L | cytosol | 2.6.1.52 | - | -
PSP_L: Phosphoserine phosphatase (L-serine) | H2O + pser-L → ser-L + Phosphate | cytosol | 3.1.3.3 | - | -
GHMT2r: Glycine hydroxymethyltransferase, reversible | ser-L + 5,6,7,8-Tetrahydrofolate ⇌ 5,10-Methylenetetrahydrofolate + H2O + Glycine | cytosol | 2.1.2.1 | - | -
SERD_L: L-serine deaminase | ser-L → Pyruvate + Ammonium | cytosol | 4.3.1.15, 4.3.1.17, 4.3.1.19 | - | -
PSP_Lpp: Phospho-L-serine phosphatase (periplasmic) | H2O + pser-L → Phosphate + ser-L | periplasm | 3.1.3.3 | - | -
SARCOX: Sarcosine oxidase | H2O + O2 + Sarcosine C3H7NO2 → Hydrogen peroxide + Formaldehyde + Glycine | cytosol | 1.5.3.1 | - | -
SERD_D: D-serine deaminase | ser-D → Pyruvate + Ammonium | cytosol | 4.3.1.18 | - | -